Pentose phosphate pathway in Acinetobacter baumannii strain 470.2671
Subsystem of iCN718 strain model 470.2671, a genome-scale metabolic model of Acinetobacter baumannii strain 470.2671. It holds 11 reactions and 11 genes.

reaction | equation | compartment | EC | gene rule | PMID
PPM2: Phosphopentomutase 2 (deoxyribose) | 2-Deoxy-D-ribose 1-phosphate <=> 2-Deoxy-D-ribose 5-phosphate | cytosol | 5.4.2.7 | - | -
DRPA: Deoxyribose-phosphate aldolase | 2-Deoxy-D-ribose 5-phosphate => Acetaldehyde + Glyceraldehyde 3-phosphate | cytosol | 4.1.2.4 | - | -
TKT1: Transketolase | Alpha-D-Ribose 5-phosphate + D-Xylulose 5-phosphate <=> Glyceraldehyde 3-phosphate + Sedoheptulose 7-phosphate | cytosol | 2.2.1.1 | ABAYE2116 or (ABAYE2823 and ABAYE2824) | -
TKT2: Transketolase | D-Erythrose 4-phosphate + D-Xylulose 5-phosphate <=> D-Fructose 6-phosphate + Glyceraldehyde 3-phosphate | cytosol | 2.2.1.1 | ABAYE2116 or (ABAYE2823 and ABAYE2824) | -
TALA: Transaldolase | Glyceraldehyde 3-phosphate + Sedoheptulose 7-phosphate <=> D-Erythrose 4-phosphate + D-Fructose 6-phosphate | cytosol | 2.2.1.2 | ABAYE1510 | -
GNK: Gluconokinase | ATP C10H12N5O13P3 + D-Gluconate => 6-Phospho-D-gluconate + ADP C10H12N5O10P2 + H+ | cytosol | 2.7.1.12 | ABAYE3278 | -
EDD: 6-phosphogluconate dehydratase | 6-Phospho-D-gluconate => 2-Dehydro-3-deoxy-D-gluconate 6-phosphate + H2O | cytosol | 4.2.1.12 | ABAYE3281 | -
EDA: 2-dehydro-3-deoxy-phosphogluconate aldolase | 2-Dehydro-3-deoxy-D-gluconate 6-phosphate => Glyceraldehyde 3-phosphate + Pyruvate | cytosol | 4.1.2.14, 4.1.2.55 | ABAYE3280 | -
PPM: Phosphopentomutase | Alpha-D-Ribose 1-phosphate <=> Alpha-D-Ribose 5-phosphate | cytosol | 5.4.2, 5.4.2.2, 5.4.2.7 | ABAYE2928 or ABAYE3800 | -
RPI: Ribose-5-phosphate isomerase | Alpha-D-Ribose 5-phosphate <=> D-Ribulose 5-phosphate | cytosol | 5.3.1.6 | ABAYE1650 | -
RPE: Ribulose 5-phosphate 3-epimerase | D-Ribulose 5-phosphate <=> D-Xylulose 5-phosphate | cytosol | 5.1.3.1 | ABAYE3114 | -

Genes: ABAYE3114, ABAYE1650, ABAYE2116, ABAYE2823, ABAYE2824, ABAYE1510, ABAYE3280, ABAYE3278, ABAYE3281, ABAYE2928, ABAYE3800